Secondary Metabolites: Isoprenoid Biosynthesis (Nonmevalonate Pathway) (SMP0449009)

Organism: Klebsiella pneumoniae MGH 78578
Category: Metabolite Pathway / Metabolic
Propagated by homology from SMP0000991

Description:
The biosynthesis of isoprenoids starts with a D-glyceraldehyde 3-phosphate interacting with a hydrogen ion through a 1-deoxyxylulose-5-phosphate synthase resulting in a carbon dioxide and 1-Deoxy-D-xylulose. The latter compound then interacts with a hydrogen ion through a NADPH driven 1-deoxy-D-xylulose 5-phosphate reductoisomerase resulting in a NADP and a 2-C-methyl-D-erythritol 4-phosphate. The latter compound then interacts with a cytidine triphosphate and a hydrogen ion through a 4-diphosphocytidyl-2C-methyl-D-erythritol synthase resulting in a pyrophosphate and a 4-(cytidine 5'-diphospho)-2-C-methyl-D-erythritol. The latter compound is then phosphorylated through an ATP driven 4-diphosphocytidyl-2-C-methylerythritol kinase resulting in a release of an ADP, a hydrogen ion and a 2-phospho-4-(cytidine 5'-diphospho)-2-C-methyl-D-erythritol. The latter compound then interacts with a 2C-methyl-D-erythritol 2,4-cyclodiphosphate synthase resulting in the release of a 2-C-methyl-D-erythritol-2,4-cyclodiphosphate resulting in the release of a cytidine monophosphate and 2-C-methyl-D-erythritol-2,4-cyclodiphosphate. The latter compound then interacts with a reduced flavodoxin through a 1-hydroxy-2-methyl-2-(E)-butenyl 4-diphosphate synthase resulting in the release of a water molecule, a hydrogen ion, an oxidized flavodoxin and a 1-hydroxy-2-methyl-2-(E)-butenyl 4-diphosphate. The compound 1-hydroxy-2-methyl-2-(E)-butenyl 4-diphosphate can interact with an NADPH,a hydrogen ion through a 1-hydroxy-2-methyl-2-(E)-butenyl 4-diphosphate reductase resulting in a NADP, a water molecule and either a Dimethylallylpyrophosphate or a Isopentenyl pyrophosphate. These two last compounds can be are isomers that can be produced through a isopentenyl diphosphate isomerase. Dimethylallylpyrophosphate interacts with the isopentenyl pyrophosphate through a geranyl diphosphate synthase / farnesyl diphosphate synthase resulting in a pyrophosphate and a geranyl--PP. The latter compound interacts with a Isopentenyl pyrophosphate through a geranyl diphosphate synthase / farnesyl diphosphate synthase resulting in the release of a pyrophosphate and a farnesyl pyrophosphate. The latter compound interacts with isopentenyl pyrophosphate either through a undecaprenyl diphosphate synthase resulting in a release of a pyrophosphate and a di-trans,octa-cis-undecaprenyl diphosphate or through a octaprenyl diphosphate synthase resulting in a pyrophosphate and an octaprenyl diphosphate